Path2Models BMID000000140250: Biosynthesis of vancomycin group antibiotics
Organism: Bacillus anthracis str. Sterne
1 reaction and 1 gene.
The model assigns no subsystems; reactions are grouped by the KEGG pathway of their KEGG reaction, so a group may be only a fragment of its pathway. Arrows are two-way because the pipeline did not curate directions.

1. dTDPglucose 4,6-hydro-lyase, EC 4.2.1.46
   H2O + dTDP-4-dehydro-6-deoxy-alpha-D-glucose <-> dTDP-alpha-D-glucose  (intracellular)
   Genes: BAS1137